De Novo Triacylglycerol Biosynthesis TG(a-25:0/i-15:0/i-15:0) (SMP0039365, PW040269)

Organism: Homo sapiens
Category: Metabolic

Description
A triglyceride (TG, triacylglycerol, TAG, or triacylglyceride) is an ester derived from glycerol and three fatty acids. Triglycerides are the main constituents of body fat in humans and other animals, as well as vegetable fat. They are also present in the blood to enable the bidirectional transference of adipose fat and blood glucose from the liver, and are a major component of human skin oils. (Wikipedia) De novo biosynthesis of triglycerides is also known as the phosphatidic acid pathway, and it is mainly associated with the liver and adipose tissue. All membrane-localized enzymes are coloured dark green in the image. First, dihydroxyacetone phosphate (or glycerone phosphate) from glycolysis is used by the cytosolic enzyme glycerol-3-phosphate dehydrogenase [NAD(+)] to synthesize sn-glycerol 3-phosphate. Second, the mitochondrial outer membrane enzyme glycerol-3-phosphate acyltransferase esterifies an acyl-group to the sn-1 position of sn-glycerol 3-phosphate to form 1-acyl-sn-glycerol 3-phosphate (lysophosphatidic acid or LPA). The next three steps are localized to the endoplasmic reticulum membrane. The enzyme 1-acyl-sn-glycerol-3-phosphate acyltransferase converts LPA into phosphatidic acid (1,2-diacyl-sn-glycerol 3-phosphate) by esterifying an acyl-group to the sn-2 position of the glycerol backbone. Next, magnesium-dependent phosphatidate phosphatase catalyzes the conversion of phosphatidic acid into diacylglycerol. Last, the enzyme diacylglycerol O-acyltransferase synthesizes triacylglycerol from diacylglycerol and a fatty acyl-CoA.

Reactions and transport
1. NADH + Dihydroxyacetone phosphate + Hydrogen Ion => NAD + Glycerol 3-phosphate; enzyme: Glycerol-3-phosphate dehydrogenase [NAD(+)], cytoplasmic (GPD1)
2. Anteisopentacosanoyl-CoA + Glycerol 3-phosphate => Coenzyme A + LPA(a-25:0/0:0); enzyme: Glycerol-3-phosphate acyltransferase 1, mitochondrial (GPAM)
3. LPA(a-25:0/0:0) + Isopentadecanoyl-CoA => Coenzyme A + PA(a-25:0/i-15:0); enzyme: 1-acyl-sn-glycerol-3-phosphate acyltransferase alpha (AGPAT1)
4. Water + PA(a-25:0/i-15:0) => DG(a-25:0/i-15:0/0:0) + Phosphate; enzyme: Phosphatidate phosphatase LPIN1 (LPIN1)
5. Isopentadecanoyl-CoA + DG(a-25:0/i-15:0/0:0) => Coenzyme A + TG(a-25:0/i-15:0/i-15:0); enzyme: Diacylglycerol O-acyltransferase 1 (DGAT1)

Linked pathways
Glycolysis via Dihydroxyacetone phosphate

Proteins
Glycerol-3-phosphate acyltransferase 1, mitochondrial (GPAM, Q9HCL2); Glycerol-3-phosphate dehydrogenase [NAD(+)], cytoplasmic (GPD1, P21695); 1-acyl-sn-glycerol-3-phosphate acyltransferase alpha (AGPAT1, Q99943); Diacylglycerol O-acyltransferase 1 (DGAT1, O75907); Phosphatidate phosphatase LPIN1 (LPIN1, Q14693)

Metabolites
Anteisopentacosanoyl-CoA; Coenzyme A; DG(a-25:0/i-15:0/0:0); Dihydroxyacetone phosphate; Glycerol 3-phosphate; Hydrogen Ion; Isopentadecanoyl-CoA; LPA(a-25:0/0:0); NAD; NADH; PA(a-25:0/i-15:0); Phosphate; TG(a-25:0/i-15:0/i-15:0); Water

References
PMID 18238778, PMID 21873652, PMID 16214399, PMID 8944226, PMID 24549054, PMID 7772607, PMID 14702039, PMID 17974005